phaeogem Ectocarpus sp2 MALE: flavin biosynthesis III (fungi)
Organism: Ectocarpus
9 reactions and 13 genes.

- D-ribulose 5-phosphate -> H+ + formate + 1-deoxy-L-glycero-tetrulose 4-phosphate in the cytosol. 3,4-Dihydroxy-2-butanone 4-phosphate synthase, encoded by (Ecto_sp2_M_contig10850_674_1) or (Ecto_sp2_M_contig3792_9570_1) or (Ecto_sp2_M_contig7484_14510_1) or (Ecto_sp2_M_contig10337_281_1 and Ecto_sp2_M_contig3792_9570_1) or (Ecto_sp2_M_contig12601_1899_1).
- 5-amino-6-(D-ribitylamino)uracil + 1-deoxy-L-glycero-tetrulose 4-phosphate -> H+ + 6,7-dimethyl-8-(1-D-ribityl)lumazine + phosphate + 2 H2O in the cytosol. 6,7-Dimethyl-8-(1-D-ribityl)lumazine:6,7-dimethyl-8-(1-D-ribityl), encoded by Ecto_sp2_M_contig13884_2735_1.
- 2 6,7-dimethyl-8-(1-D-ribityl)lumazine + H+ -> 5-amino-6-(D-ribitylamino)uracil + riboflavin in the cytosol. 6,7-Dimethyl-8-(1-D-ribityl)lumazine:6,7-dimethyl-8-(1-D-ribityl), encoded by Ecto_sp2_M_contig13884_2735_1.
- ATP + riboflavin -> FMN + ADP + H+ in the cytosol. ATP:riboflavin 5'-phosphotransferase, encoded by Ecto_sp2_M_contig10968_764_1 and Ecto_sp2_M_contig4457_10598_1.
- FMN + ATP + H+ <-> FAD + diphosphate in the cytosol. ATP:FMN adenylyltransferase, encoded by (Ecto_sp2_M_contig2974_8049_1) or (Ecto_sp2_M_contig25_6952_1) or (Ecto_sp2_M_contig10968_764_1 and Ecto_sp2_M_contig4457_10598_1).
- 4 H2O + GTP -> 3 H+ + 2 phosphate + 2,5-diamino-6-(5-phospho-D-ribosylamino)pyrimidin-4(3H)-one + formate in the cytosol. GTP 7,8-8,9-dihydrolase (pyrophosphate-forming), encoded by (Ecto_sp2_M_contig10850_674_1) or (Ecto_sp2_M_contig10337_281_1 and Ecto_sp2_M_contig3792_9570_1) or (Ecto_sp2_M_contig10967_762_1) or (Ecto_sp2_M_contig3792_9570_1) or (Ecto_sp2_M_contig7484_14510_1) or (Ecto_sp2_M_contig12601_1899_1).
- 2,5-diamino-6-(5-phospho-D-ribosylamino)pyrimidin-4(3H)-one + NADH + H+ -> 2,5-diamino-6-(5-phospho-D-ribitylamino)pyrimidin-4(3H)-one + NAD+ in the cytosol. 2,5-diamino-6-ribosylamino-4(3H)-pyrimidinone 5'-phosphate reductase, encoded by Ecto_sp2_M_contig3792_9570_1.
- H+ + 2,5-diamino-6-(5-phospho-D-ribitylamino)pyrimidin-4(3H)-one + H2O -> 5-amino-6-(5-phospho-D-ribitylamino)uracil + ammonium in the cytosol. 2,5-diamino-6-(5-phosphoribitylamino)pyrimidin-4(3H)-one deaminase, encoded by (Ecto_sp2_M_contig3792_9570_1) or (Ecto_sp2_M_contig7484_14510_1) or (Ecto_sp2_M_contig10337_281_1 and Ecto_sp2_M_contig3792_9570_1) or (Ecto_sp2_M_contig505_11473_1).
- 5-amino-6-(5-phospho-D-ribitylamino)uracil + H2O -> 5-amino-6-(D-ribitylamino)uracil + phosphate in the cytosol. pyrimidine phosphatase, encoded by Ecto_sp2_M_contig5715_12391_1.